AGORA 1.03 Aggregatibacter aphrophilus NJ8700: genome-scale metabolic model of Aggregatibacter aphrophilus NJ8700
AGORA reconstructs the metabolism of human gut microbes semi-automatically (Magnusdottir et al. 2017, PMID 27893703).

The model has 1305 reactions, 1125 metabolites and 743 genes. Metabolites by compartment: cytosol 992, extracellular space 133.

Subsystems (reactions, genes):
- Glycerophospholipid metabolism: 178, 22
- Transport, extracellular: 142, 87
- Exchange/demand reaction: 139, 103
- Fatty acid synthesis: 112, 7
- Nucleotide interconversion: 71, 36
- Cell wall biosynthesis: 37, 22
- Lipopolysaccharide biosynthesis: 30, 19
- Folate metabolism: 28, 19
- Glycolysis/gluconeogenesis: 27, 27
- Ubiquinone and other terpenoid-quinone biosynthesis: 26, 26
- Valine, leucine, and isoleucine metabolism: 25, 21
- Methionine and cysteine metabolism: 22, 19
- Pyrimidine synthesis: 22, 17
- Pyruvate metabolism: 21, 20
- Pentose phosphate pathway: 20, 18
- Arginine and proline metabolism: 18, 17
- Peptide metabolism: 18, 5
- Citric acid cycle: 17, 18
- Glycine, serine, alanine, and threonine metabolism: 16, 17
- Vitamin B2 metabolism: 15, 15
- NAD metabolism: 15, 9
- Starch and sucrose metabolism: 14, 11
- Terpenoid backbone biosynthesis: 14, 9
- Histidine metabolism: 13, 12
- Pyrimidine catabolism: 13, 9
- Tryptophan metabolism: 12, 9
- Aminosugar metabolism: 12, 13
- Purine synthesis: 12, 12
- Reactions with no subsystem: 12, 28
- Phenylalanine metabolism: 12, 17
- CoA synthesis: 11, 8
- Vitamin B6 metabolism: 11, 9
- Vitamin B12 metabolism: 11, 3
- Pentose and glucuronate interconversions: 9, 11
- Alanine and aspartate metabolism: 9, 12
- Fructose and mannose metabolism: 9, 9
- Inositol phosphate metabolism: 8, 6
- Tyrosine metabolism: 8, 7
- Biotin metabolism: 8, 12
- Propanoate metabolism: 7, 12
- Glutathione metabolism: 7, 8
- Lysine metabolism: 7, 9
- Thiamine metabolism: 7, 4
- Galactose metabolism: 7, 7
- Heme synthesis: 7, 6
- Purine catabolism: 7, 5
- Nitrogen metabolism: 6, 17
- Glyoxylate and dicarboxylate metabolism: 5, 7
- Nucleotide salvage pathway: 4, 5
- Glutamate metabolism: 4, 4
- Cholesterol metabolism: 4, 3
- Tetrahydrobiopterin metabolism: 3, 2
- Urea cycle: 3, 2
- Plant polysaccharide degradation: 3, 1
- Fatty acid oxidation: 2, 2
- Ascorbate and aldarate metabolism: 2, 2
- Nucleotide sugar metabolism: 2, 1
- tRNA Charging: 2, 2
- Unassigned: 2, 5
- Others: 2, 2
- ROS detoxification: 2, 3
- Sulfur metabolism: 2, 2
- Aminobenzoate degradation: 1, 1
- beta-Alanine metabolism: 1, 3
- Miscellaneous: 1, 1
- Squalene and cholesterol synthesis: 1, 1
- Oxidative phosphorylation: 1, 1
- Vitamin A metabolism: 1, 1
- Lipoate metabolism: 1, 1
- Carbon fixation in photosynthetic organisms: 1, 1
- Selenoamino acid metabolism: 1, 1
- CoA catabolism: 1, 1
- Bile acid synthesis: 1, 1

Biomass reaction biomass288: 0.0030965 10-Formyltetrahydrofolate + 0.0030965 2-Demethylmenaquinone 8 + 0.0030965 5-Methyltetrahydrofolate + 0.0030965 acyl carrier protein + 0.025011 Peptidoglycan polymer (n subunits) + 0.0030965 Adenosylcobalamin + 0.42793 L-alanine + 0.0030965 S-Adenosyl-L-methionine + 0.2467 L-argininium(1+) + 0.20083 L-asparagine + 0.20083 L-aspartate(1-) + 40.1102 ATP + 0.0030965 calcium(2+) + 0.0030965 Chloride + 0.010648 cardiolipin (tetraoctadecanoyl, n-C18:0) + 0.010648 cardiolipin (14-methyl-hexadecanoyl, anteiso-C17) + 0.010648 cardiolipin (15-methyl-hexadecanoyl, iso-C17) + 0.0030965 Coenzyme A + 0.0030965 Co2+ + 0.025011 core oligosaccharide lipid A + 0.084104 CTP + 0.0030965 Cu2+ + 0.076146 L-cysteine + 0.018511 dATP + 0.013532 dCTP + 0.013532 dGTP + DNA replication + 0.018511 dTTP + 0.0030965 Flavin adenine dinucleotide oxidized + 0.0030965 Fe2+ + 0.0030965 Fe3+ + 0.21909 L-glutamine + 0.21909 L-glutamate(1-) + 0.50987 Glycine + 0.0030965 Reduced glutathione + 0.13541 GTP + 35.5403 Water + 0.079264 L-histidine + 0.2418 L-isoleucine + 0.0030965 potassium + 0.37539 L-leucine + 0.28544 L-lysinium(1+) + 0.1278 L-methionine + 0.0030965 magnesium + 0.0030965 Mn2+ + 0.0030965 Menaquinone 8 + 0.0030965 Nicotinamide adenine dinucleotide + 0.0030965 Nicotinamide adenine dinucleotide phosphate + 0.010648 phosphatidylethanolamine (dioctadecanoyl, n-C18:0) + 0.010648 Phosphatidylethanolamine (14-methyl-hexadecanoyl, anteiso-C17) + 0.010648 Phosphatidylethanolamine (15-methyl-hexadecanoyl, iso-C17) + 0.010648 Phosphatidylglycerol (dioctadecanoyl, n-C18:0) + 0.010648 Phosphatidylglycerol (14-methyl-hexadecanoyl, anteiso-C17) + 0.010648 Phosphatidylglycerol (15-methyl-hexadecanoyl, iso-C17) + 0.15452 L-phenylalanine + 0.0030965 Protoheme + 0.18435 L-proline + Protein biosynthesis + 0.0030965 Putrescine + 0.0030965 Pyridoxal 5-phosphate + 0.0030965 Ubiquinone-8 + 0.0030965 Riboflavin + RNA transcription + 0.17946 L-serine + 0.0030965 Siroheme + 0.0030965 sulfate + 0.0030965 Spermidine + 0.0030965 5,6,7,8-Tetrahydrofolate + 0.0030965 Thiamine diphosphate + 0.21107 L-threonine + 0.047202 L-tryptophan + 0.12068 L-tyrosine + 0.025011 Undecaprenyl diphosphate + 0.090832 UTP + 0.35223 L-valine + 0.0030965 Zinc => 0.025011 Peptidoglycan polymer (n-1 subunits) + 40 ADP + 0.0030965 apoprotein + Produced biomass + 0.0030965 Cobinamide + 0.0030965 5,6-Dimethylbenzimidazole + 40 proton + 39.9969 hydrogenphosphate + 0.48461 Diphosphate